# Protein export - Enterobacter kobei DSM 13645
KEGG pathway ekb03060
Organism: Enterobacter kobei DSM 13645 (Prokaryotes > Bacteria > Enterobacteria > Enterobacter)
The steps and any description are KEGG's general ones. This genome's genes are matched to them by orthology.
Only part of this genome's gene assignments is listed here.
Class: Genetic Information Processing > Folding, sorting and degradation

Genes
BFV64_18940: arsenical pump-driving ATPase [K01551; EC 7.3.2.7, 7.3.-.-]
ffs (BFV64_05055): signal recognition particle 4.5S RNA [K01983]
BFV64_03420: preprotein translocase subunit SecA [K03070; EC 7.4.2.8]
BFV64_16835: S26 family signal peptidase [K03100; EC 3.4.21.89]
BFV64_03125: signal peptidase II [K03101; EC 3.4.23.36]
BFV64_17150: signal recognition particle protein [K03106; EC 3.6.5.4]
BFV64_01230: signal recognition particle-docking protein FtsY [K03110]
BFV64_23600: membrane protein insertase YidC [K03217]
tatE (BFV64_05930): sec-independent protein translocase protein TatE [K03425]
